One subsystem of KBase model GCF_001008165.2, a genome-scale metabolic model of Croceibacterium atlanticum: 8 reactions and 6 genes.
The model file names no subsystems; reactions are grouped by the subsystem or pathway that their identifiers have in BiGG, VMH, KEGG or MetaCyc, so a group may be only a fragment of its pathway.

reaction | equation | compartment | EC | gene rule | PMID
pyridoxine 5'-phosphate synthase | 1-deoxy-D-xylulose5-phosphate + 3-Amino-2-oxopropyl phosphate → 2 H2O + Phosphate + H+ + Pyridoxine phosphate | cytosol | 2.6.99.2 | WYH_RS06330 | -
Pyridoxine 5-phosphate:oxygen oxidoreductase (deaminating) | O2 + Pyridoxine phosphate → Pyridoxal phosphate + H2O2 | cytosol | 1.4.3.5 | WYH_RS11560 | -
D-erythrose 4-phosphate:NAD+ oxidoreductase | H2O + NAD + D-Erythrose4-phosphate → NADH + 2 H+ + 4-Phosphoerythronate | cytosol | 1.2.1.72 | WYH_RS01750 | -
Pyridoxamine-5'-phosphate:oxygen oxidoreductase (deaminating) | H2O + O2 + Pyridoxamine phosphate → NH3 + Pyridoxal phosphate + H2O2 | cytosol | 1.4.3.5 | WYH_RS11560 | -
NAD-dependent threonine 4-phosphate dehydrogenase | NAD + 4-(Phosphonooxy)-threonine ⇌ NADH + H+ + 2-Amino-3-oxo-4-phosphonooxybutyrate | cytosol | 1.1.1.262 | WYH_RS05555 | -
O-Phospho-4-hydroxy-L-threonine phospho-lyase (adding water) | H2O + 4-(Phosphonooxy)-threonine → Phosphate + 4-Hydroxy-L-threonine | cytosol | 4.2.3.1 | WYH_RS06285 | -
O-Phospho-4-hydroxy-L-threonine:2-oxoglutarate aminotransferase | 2-Oxoglutarate + 4-(Phosphonooxy)-threonine ⇌ L-Glutamate + 2-Oxo-3-hydroxy-4-phosphobutanoate | cytosol | 2.6.1.52 | WYH_RS16020 | -
Pyridoxal 5-phosphate synthase | L-Glutamine + Glyceraldehyde3-phosphate + D-Ribulose5-phosphate → 3 H2O + Phosphate + Pyridoxal phosphate + L-Glutamate + H+ | cytosol | - | - | -

Subsystem: Vitamin B6 metabolism